A KEGG organism pathway
Organism: Escherichia coli O139:H28 E24377A (ETEC) (Prokaryotes > Bacteria > Enterobacteria > Escherichia)
Projected from a reference pathway through KEGG orthologs, so not all of it need apply to this organism.

Reactions
2-Hydroxy-2,4-pentadienoate => 4-Hydroxy-2-oxopentanoate. 2-Hydroxy-2,4-pentadienoate + H2O <=> 4-Hydroxy-2-oxopentanoate (R02601, EC 4.2.1.80). Catalysed by 2-keto-4-pentenoate hydratase: mhpD (EcE24377A_0374).
4-Hydroxy-2-oxopentanoate => Pyruvate + Acetaldehyde. Acetaldehyde + Pyruvate <=> 4-Hydroxy-2-oxopentanoate (R00750, EC 4.1.3.39). Catalysed by 4-hydroxy 2-oxovalerate aldolase: mhpE (EcE24377A_0376).
Acetaldehyde <=> Acetyl-CoA. Acetaldehyde + CoA + NAD+ <=> Acetyl-CoA + NADH + H+ (R00228, EC 1.2.1.10). Catalysed by acetaldehyde dehydrogenase: mhpF (EcE24377A_0375).
2-Hydroxy-5-methyl-cis,cis-muconate <=> 2-Oxo-5-methyl-cis-muconate (R05389, EC 5.3.2.6). Catalysed by 4-oxalocrotonate tautomerase: EcE24377A_1642.

The pathway described above: Xylene degradation - Escherichia coli O139:H28 E24377A (ETEC)
KEGG pathway ecw00622
Class: Metabolism > Xenobiotics biodegradation and metabolism
